A KEGG organism pathway
Organism: Paenibacillus sp. FSL R7-0273 (Prokaryotes > Bacteria > Bacilli > Paenibacillus)
Genes are placed on KEGG's reference pathway by orthology. The organism may not use every step.

Reactions
Succinate + Quinone => Fumarate + Hydroquinone. Quinone + Succinate <=> Hydroquinone + Fumarate (R02164, EC 1.3.5.1). Catalysed by succinate dehydrogenase flavoprotein subunit: sdhA (R70723_27075); succinate dehydrogenase iron-sulfur subunit: sdhB (R70723_27070); succinate dehydrogenase cytochrome b subunit: R70723_27080.

Other genes on the map
R70723_02250: 6-phosphogluconate dehydrogenase [K03885; EC 1.6.5.9]
R70723_13115: pyridine nucleotide-disulfide oxidoreductase [K03885; EC 1.6.5.9]
R70723_27200: NADH dehydrogenase [K03885; EC 1.6.5.9]
R70723_21250: 2Fe-2S ferredoxin [K03886; EC 7.1.1.8]
R70723_21245: cytochrome b6 [K03887; EC 7.1.1.8]
R70723_21240: menaquinol-cytochrome C reductase [K03888; EC 7.1.1.8]
R70723_27345: protoheme IX farnesyltransferase [K02257; EC 2.5.1.141]
R70723_02375: cytochrome C oxidase subunit IV [K02277; EC 7.1.1.9]
R70723_02370: cytochrome B oxidoreductase [K02276; EC 7.1.1.9]
R70723_02365: quinol oxidase subunit 1 [K02274; EC 7.1.1.9]
R70723_02360: cytochrome B [K02275; EC 7.1.1.9]
R70723_27285: cytochrome Caa3 oxidase [K02259; EC 1.17.99.9]
R70723_04380: cytochrome aa3 quinol oxidase subunit IV [K02829; EC 7.1.1.5]
R70723_04385: cytochrome o ubiquinol oxidase subunit III [K02828; EC 7.1.1.5]
R70723_04390: quinol oxidase subunit 1 [K02827; EC 7.1.1.5]
R70723_04395: quinol oxidase subunit 2 [K02826; EC 7.1.1.5]
R70723_16760: cytochrome D ubiquinol oxidase subunit I [K00425; EC 7.1.1.7]
R70723_32330: cytochrome D ubiquinol oxidase subunit I [K00425; EC 7.1.1.7]
R70723_16765: cytochrome D ubiquinol oxidase subunit II [K00426; EC 7.1.1.7]
R70723_32325: cytochrome d ubiquinol oxidase subunit 2 [K00426; EC 7.1.1.7]
R70723_30575: ATP F0F1 synthase subunit alpha [K02111; EC 7.1.2.2, 7.2.2.1]
R70723_30565: ATP F0F1 synthase subunit beta [K02112; EC 7.1.2.2, 7.2.2.1]
R70723_30570: ATP F0F1 synthase subunit gamma [K02115]
R70723_30580: ATP synthase F0F1 subunit delta [K02113]
R70723_30560: ATP synthase F1 subunit epsilon [K02114]
R70723_30595: ATP synthase F0 subunit A [K02108]
R70723_30585: ATP synthase F0F1 subunit B [K02109]
R70723_30590: ATP synthase F0F1 subunit C [K02110]
R70723_04485: inorganic pyrophosphatase [K15986; EC 3.6.1.1]
R70723_00730: pyrophosphatase [K06019; EC 3.6.1.1]
R70723_17960: polyphosphate kinase [K00937; EC 2.7.4.1]

Name of this pathway: Oxidative phosphorylation - Paenibacillus sp. FSL R7-0273
KEGG pathway paea00190
Class: Metabolism > Energy metabolism

Modules complete in this genome
Cytochrome bc1 complex respiratory unit (M00151)
Cytochrome c oxidase, prokaryotes (M00155)
Cytochrome aa3-600 menaquinol oxidase (M00416)
F-type ATPase, prokaryotes and chloroplasts (M00157)
